Organism: Fusobacterium nucleatum subsp. nucleatum ATCC 25586
Category: Metabolite Pathway / Metabolic
Propagated by homology from SMP0000997

## Description
The biosynthesis of ubiquinol starts the interaction of 4-hydroxybenzoic acid interacting with an octaprenyl diphosphate. The former compound comes from the chorismate interacting with a chorismate lyase resulting in the release of a pyruvic acid and a 4-hydroxybenzoic acid. On the other hand, the latter compound, octaprenyl diphosphate is the result of a farnesyl pyrophosphate interacting with an isopentenyl pyrophosphate through an octaprenyl diphosphate synthase resulting in the release of a pyrophosphate and an octaprenyl diphosphate. The 4-hydroxybenzoic acid interacts with octaprenyl diphosphate through a 4-hydroxybenzoate octaprenyltransferase resulting in the release of a pyrophosphate and a 3-octaprenyl-4-hydroxybenzoate. The latter compound then interacts with a hydrogen ion through a 3-octaprenyl-4-hydroxybenzoate carboxy-lyase resulting in the release of a carbon dioxide and a 2-octaprenylphenol. The latter compound interacts with an oxygen molecule and a hydrogen ion through a NADPH driven 2-octaprenylphenol hydroxylase resulting in a NADP, a water molecule and a 2-octaprenyl-6-hydroxyphenol. The 2-octaprenyl-6-hydroxyphenol interacts with an S-adenosylmethionine through a bifunctional 3-demethylubiquinone-8 3-O-methyltransferase and 2-octaprenyl-6-hydroxyphenol methylase resulting in the release of a hydrogen ion, an s-adenosylhomocysteine and a 2-methoxy-6-(all-trans-octaprenyl)phenol. The latter compound then interacts with an oxygen molecule and a hydrogen ion through a NADPH driven 2-octaprenyl-6-methoxyphenol hydroxylase resulting in a NADP, a water molecule and a 2-methoxy-6-all trans-octaprenyl-2-methoxy-1,4-benzoquinol. The latter compound interacts with a S-adenosylmethionine through a bifunctional 2-octaprenyl-6-methoxy-1,4-benzoquinone methylase and S-adenosylmethionine:2-DMK methyltransferase resulting in a s-adenosylhomocysteine, a hydrogen ion and a 6-methoxy-3-methyl-2-all-trans-octaprenyl-1,4-benzoquinol. The 6-methoxy-3-methyl-2-all-trans-octaprenyl-1,4-benzoquinol. interacts with a reduced acceptor, an oxygen molecule through a 2-octaprenyl-3-methyl-6-methoxy-1,4-benzoquinone hydroxylase resulting in the release of a water molecule, an oxidized electron acceptor and a 3-demethylubiquinol-8. The latter compound then interacts with a S-adenosylmethionine through a bifunctional 3-demethylubiquinone-8 3-O-methyltransferase and 2-octaprenyl-6-hydroxyphenol methylase resulting in a hydrogen ion, a S-adenosylhomocysteine and a ubiquinol 8.

Pathway: Secondary Metabolites: Ubiquinol Biosynthesis (SMP0463428)